Glutathione metabolism in Enterococcus faecium 841V03
Subsystem of AGORA2 Enterococcus faecium 841V03, a genome-scale metabolic model of Enterococcus faecium 841V03, version 2.01. It holds 5 reactions and 6 genes.

1. Alanyl Aminopeptidase (Cys-Gly) (AMPTASECG), EC 3.4.11.1, 3.4.11.2, 3.4.11.23, 3.4.13.-, 3.4.13.18
   L-cysteinylglycine + H2O => L-cysteine + Glycine  (cytosol)
   Genes: SEU_RS13210 or SEU_RS13445 or SEU_RS15970

2. Gamma-Glutamylcysteine Synthetase (GLUCYS), EC 6.3.2.2
   ATP + L-cysteine + L-glutamate => ADP + gamma-L-Glutamyl-L-cysteine + H+ + phosphate  (cytosol)
   Genes: SEU_RS03890

3. Glutathione Synthetase (GTHS), EC 6.3.2.3
   ATP + gamma-L-Glutamyl-L-cysteine + Glycine => ADP + Reduced glutathione + H+ + phosphate  (cytosol)
   Genes: SEU_RS03890

4. Glutathione Peroxidase (GTHP), EC 1.11.1.9
   2 Reduced glutathione + Hydrogen peroxide => Oxidized glutathione + 2 H2O  (cytosol)
   Genes: SEU_RS05785

5. glutathione disulfide reductase (GTHRD), EC 1.8.1.7
   2 Reduced glutathione + NADP+ <=> Oxidized glutathione + H+ + NADPH  (cytosol)
   Genes: SEU_RS14615

Genes: SEU_RS13210, SEU_RS13445, SEU_RS15970, SEU_RS03890, SEU_RS05785, SEU_RS14615